Biosynthesis of secondary metabolites - Chamaesiphon minutus (part 2 of 3)
KEGG pathway cmp01110
Organism: Chamaesiphon minutus (Prokaryotes > Bacteria > Cyanobacteriota > Chamaesiphon)
Genes are placed on KEGG's reference pathway by orthology. The organism may not use every step.

## Histidine biosynthesis, PRPP => histidine (module M00026, partly present)
(7) 3-(Imidazol-4-yl)-2-oxopropyl phosphate <=> L-Histidinol phosphate. L-Histidinol phosphate + 2-Oxoglutarate <=> 3-(Imidazol-4-yl)-2-oxopropyl phosphate + L-Glutamate (R03243, EC 2.6.1.9). Catalysed by histidinol-phosphate aminotransferase: Cha6605_4010.
(8) L-Histidinol phosphate <=> L-Histidinol. Reaction R03013. No gene is listed for this step.
(9) L-Histidinol <=> L-Histidinal. L-Histidinol + NAD+ <=> L-Histidinal + NADH + H+ (R03012, EC 1.1.1.23). Catalysed by histidinol dehydrogenase: Cha6605_4040.
(10) L-Histidinal <=> L-Histidine. L-Histidinal + H2O + NAD+ <=> L-Histidine + NADH + H+ (R01163, EC 1.1.1.23). Catalysed by histidinol dehydrogenase: Cha6605_4040.

## Riboflavin biosynthesis, plants and bacteria, GTP => riboflavin/FMN/FAD (module M00125, partly present)
(1) GTP <=> 2,5-Diamino-6-(5-phospho-D-ribosylamino)pyrimidin-4(3H)-one. GTP + 4 H2O <=> Formate + 2,5-Diamino-6-(5-phospho-D-ribosylamino)pyrimidin-4(3H)-one + 2 Orthophosphate (R00425, EC 3.5.4.25). Catalysed by 3,4-dihydroxy 2-butanone 4-phosphate synthase / GTP cyclohydrolase II: Cha6605_3507.
(2) 2,5-Diamino-6-(5-phospho-D-ribosylamino)pyrimidin-4(3H)-one <=> 5-Amino-6-(5'-phosphoribosylamino)uracil. 2,5-Diamino-6-(5-phospho-D-ribosylamino)pyrimidin-4(3H)-one + H2O <=> 5-Amino-6-(5'-phosphoribosylamino)uracil + Ammonia (R03459, EC 3.5.4.26). Catalysed by diaminohydroxyphosphoribosylaminopyrimidine deaminase / 5-amino-6-(5-phosphoribosylamino)uracil reductase: Cha6605_3762.
(3) 5-Amino-6-(5'-phosphoribosylamino)uracil <=> 5-Amino-6-(5'-phospho-D-ribitylamino)uracil. 5-Amino-6-(5'-phospho-D-ribitylamino)uracil + NADP+ <=> 5-Amino-6-(5'-phosphoribosylamino)uracil + NADPH + H+ (R03458, EC 1.1.1.193). Catalysed by diaminohydroxyphosphoribosylaminopyrimidine deaminase / 5-amino-6-(5-phosphoribosylamino)uracil reductase: Cha6605_3762.
(4) 5-Amino-6-(5'-phospho-D-ribitylamino)uracil <=> 5-Amino-6-(1-D-ribitylamino)uracil. Reaction R07280. No gene is listed for this step.
(5) New starting compound: D-Ribulose 5-phosphate <=> L-3,4-Dihydroxybutan-2-one 4-phosphate. D-Ribulose 5-phosphate <=> L-3,4-Dihydroxybutan-2-one 4-phosphate + Formate (R07281, EC 4.1.99.12). Catalysed by 3,4-dihydroxy 2-butanone 4-phosphate synthase / GTP cyclohydrolase II: Cha6605_3507.
(6) 5-Amino-6-(1-D-ribitylamino)uracil + L-3,4-Dihydroxybutan-2-one 4-phosphate <=> 6,7-Dimethyl-8-(D-ribityl)lumazine. 5-Amino-6-(1-D-ribitylamino)uracil + L-3,4-Dihydroxybutan-2-one 4-phosphate <=> 6,7-Dimethyl-8-(D-ribityl)lumazine + 2 H2O + Orthophosphate (R04457, EC 2.5.1.78). Catalysed by 6,7-dimethyl-8-ribityllumazine synthase: Cha6605_0191.
(7) 6,7-Dimethyl-8-(D-ribityl)lumazine <=> Riboflavin. 2 6,7-Dimethyl-8-(D-ribityl)lumazine <=> Riboflavin + 5-Amino-6-(1-D-ribitylamino)uracil (R00066, EC 2.5.1.9). Catalysed by riboflavin synthase: Cha6605_0325.
(8) Riboflavin <=> FMN. ATP + Riboflavin <=> ADP + FMN (R00549, EC 2.7.1.26). Catalysed by riboflavin kinase / FMN adenylyltransferase: Cha6605_5834.
(9) FMN <=> FAD. ATP + FMN <=> Diphosphate + FAD (R00161, EC 2.7.7.2). Catalysed by riboflavin kinase / FMN adenylyltransferase: Cha6605_5834.

## Photorespiration (module M00532, partly present)
(1) D-Ribulose 1,5-bisphosphate <=> 2-Phosphoglycolate + 3-Phospho-D-glycerate. D-Ribulose 1,5-bisphosphate + Oxygen <=> 3-Phospho-D-glycerate + 2-Phosphoglycolate (R03140, EC 4.1.1.39). Catalysed by ribulose-bisphosphate carboxylase large chain: Cha6605_0645; ribulose-bisphosphate carboxylase small chain: Cha6605_0643.
(2) 2-Phosphoglycolate <=> Glycolate. 2-Phosphoglycolate + H2O <=> Glycolate + Orthophosphate (R01334, EC 3.1.3.18). Catalysed by phosphoglycolate phosphatase: Cha6605_0593, Cha6605_1902, Cha6605_2761, Cha6605_3377.
(3) Glycolate + Oxygen <=> Glyoxylate + Hydrogen peroxide (R00475, EC 1.1.3.15). Catalysed by glycolate dehydrogenase FAD-linked subunit: Cha6605_2772; glycolate dehydrogenase FAD-binding subunit: Cha6605_5316; glycolate dehydrogenase iron-sulfur subunit: Cha6605_3970.
(4) Hydrogen peroxide <=> Oxygen. 2 Hydrogen peroxide <=> Oxygen + 2 H2O (R00009, EC 1.11.1.6). Catalysed by catalase: Cha6605_3906.
(5) From the product of step 3: Glyoxylate + L-Glutamate <=> 2-Oxoglutarate + Glycine. Glycine + 2-Oxoglutarate <=> Glyoxylate + L-Glutamate (R00372, EC 2.6.1.44). Catalysed by alanine-glyoxylate transaminase / serine-glyoxylate transaminase / serine-pyruvate transaminase: Cha6605_5618.
Alternative to step 5: Glyoxylate => Glycine. L-Alanine + Glyoxylate <=> Pyruvate + Glycine (R00369, EC 2.6.1.44). Catalysed by alanine-glyoxylate transaminase / serine-glyoxylate transaminase / serine-pyruvate transaminase: Cha6605_5618.
(6) Glycine <=> L-Serine. 5,10-Methylenetetrahydrofolate + Glycine + H2O <=> Tetrahydrofolate + L-Serine (R00945, EC 2.1.2.1). Catalysed by glycine hydroxymethyltransferase: Cha6605_0327.
(7) L-Serine + Glyoxylate <=> Hydroxypyruvate + Glycine (R00588, EC 2.6.1.45). Catalysed by alanine-glyoxylate transaminase / serine-glyoxylate transaminase / serine-pyruvate transaminase: Cha6605_5618.
(8) Hydroxypyruvate <=> D-Glycerate. Reaction R01388 or R01392. No gene is listed for this step.
(9) D-Glycerate <=> 3-Phospho-D-glycerate. Reaction R01514. No gene is listed for this step.
(10) From the product of step 7: Glycine <=> Ammonia. Glycine + Tetrahydrofolate + NAD+ <=> 5,10-Methylenetetrahydrofolate + Ammonia + CO2 + NADH + H+ (R01221, EC 1.4.1.27). Catalysed by glycine cleavage system P protein (glycine dehydrogenase): Cha6605_3470; dihydrolipoyl dehydrogenase: Cha6605_5068; glycine cleavage system T protein (aminomethyltransferase): Cha6605_4583; glycine cleavage system H protein: Cha6605_3471.

## Shikimate pathway, phosphoenolpyruvate + erythrose-4P => chorismate (module M00022, partly present)
(1) Phosphoenolpyruvate + D-Erythrose 4-phosphate <=> 2-Dehydro-3-deoxy-D-arabino-heptonate 7-phosphate. Phosphoenolpyruvate + D-Erythrose 4-phosphate + H2O <=> 2-Dehydro-3-deoxy-D-arabino-heptonate 7-phosphate + Orthophosphate (R01826, EC 2.5.1.54). Catalysed by 3-deoxy-7-phosphoheptulonate synthase: Cha6605_5510.
(2) 2-Dehydro-3-deoxy-D-arabino-heptonate 7-phosphate <=> 3-Dehydroquinate. 2-Dehydro-3-deoxy-D-arabino-heptonate 7-phosphate <=> 3-Dehydroquinate + Orthophosphate (R03083, EC 4.2.3.4). Catalysed by 3-dehydroquinate synthase: Cha6605_4243.
(3) 3-Dehydroquinate <=> 3-Dehydroshikimate. 3-Dehydroquinate <=> 3-Dehydroshikimate + H2O (R03084, EC 4.2.1.10). Catalysed by 3-dehydroquinate dehydratase II: Cha6605_4904.
(4) 3-Dehydroshikimate <=> Shikimate. Reaction R02413. No gene is listed for this step.
(5) Shikimate <=> Shikimate 3-phosphate. ATP + Shikimate <=> ADP + Shikimate 3-phosphate (R02412, EC 2.7.1.71). Catalysed by shikimate kinase: Cha6605_3918.
(6) Shikimate 3-phosphate <=> 5-O-(1-Carboxyvinyl)-3-phosphoshikimate. Phosphoenolpyruvate + Shikimate 3-phosphate <=> Orthophosphate + 5-O-(1-Carboxyvinyl)-3-phosphoshikimate (R03460, EC 2.5.1.19). Catalysed by 3-phosphoshikimate 1-carboxyvinyltransferase: Cha6605_4865.
(7) 5-O-(1-Carboxyvinyl)-3-phosphoshikimate <=> Chorismate. 5-O-(1-Carboxyvinyl)-3-phosphoshikimate <=> Chorismate + Orthophosphate (R01714, EC 4.2.3.5). Catalysed by chorismate synthase: Cha6605_0572.

## Ornithine-ammonia cycle (module M00978, partly present)
(1) Ammonia <=> L-Glutamine. ATP + L-Glutamate + Ammonia <=> ADP + Orthophosphate + L-Glutamine (R00253, EC 6.3.1.2). Catalysed by glutamine synthetase: Cha6605_0263, Cha6605_0354, Cha6605_2541, Cha6605_5284.
(2) L-Glutamine <=> Carbamoyl phosphate. 2 ATP + L-Glutamine + HCO3- + H2O <=> 2 ADP + Orthophosphate + L-Glutamate + Carbamoyl phosphate (R00575, EC 6.3.5.5). Catalysed by carbamoyl-phosphate synthase large subunit: Cha6605_0253, Cha6605_1874, Cha6605_1927, Cha6605_4744; carbamoyl-phosphate synthase small subunit: Cha6605_5630.
(3) Carbamoyl phosphate <=> L-Citrulline. Reaction R01398. No gene is listed for this step.
(4) L-Citrulline <=> N-(L-Arginino)succinate. ATP + L-Citrulline + L-Aspartate <=> AMP + Diphosphate + N-(L-Arginino)succinate (R01954, EC 6.3.4.5). Catalysed by argininosuccinate synthase: Cha6605_4168.
(5) N-(L-Arginino)succinate <=> L-Arginine. N-(L-Arginino)succinate <=> Fumarate + L-Arginine (R01086, EC 4.3.2.1). Catalysed by argininosuccinate lyase: Cha6605_0471.
(6) L-Arginine <=> CO2 + Ammonia. L-Arginine + 2 H2O <=> L-Ornithine + CO2 + 2 Ammonia (R13308, EC 3.5.3.27). Catalysed by arginine dihydrolase / ornithine cyclodeaminase: Cha6605_4523.

## Pantothenate biosynthesis, valine/L-aspartate => pantothenate (module M00119, partly present)
(1) L-Valine <=> 3-Methyl-2-oxobutanoic acid. Reaction R01214 (Cha6605_4829), as in step 5 of module M00019.
(2) 3-Methyl-2-oxobutanoic acid <=> 2-Dehydropantoate. 5,10-Methylenetetrahydrofolate + 3-Methyl-2-oxobutanoic acid + H2O <=> Tetrahydrofolate + 2-Dehydropantoate (R01226, EC 2.1.2.11). Catalysed by 3-methyl-2-oxobutanoate hydroxymethyltransferase: Cha6605_3312.
(3) 2-Dehydropantoate <=> (R)-Pantoate. (R)-Pantoate + NADP+ <=> 2-Dehydropantoate + NADPH + H+ (R02472, EC 1.1.1.169). Catalysed by 2-dehydropantoate 2-reductase: Cha6605_5187.
(4) New starting compound: L-Aspartate <=> beta-Alanine. L-Aspartate <=> beta-Alanine + CO2 (R00489, EC 4.1.1.11). Catalysed by aspartate 1-decarboxylase: Cha6605_3255.
(5) (R)-Pantoate + beta-Alanine <=> Pantothenate. Reaction R02473. No gene is listed for this step.

## Phenylalanine biosynthesis, chorismate => phenylpyruvate => phenylalanine (module M00024, partly present)
(1) Chorismate <=> Prephenate (R01715, EC 5.4.99.5). Catalysed by chorismate mutase: Cha6605_3540.
(2) Prephenate <=> Phenylpyruvate. Prephenate <=> Phenylpyruvate + H2O + CO2 (R01373, EC 4.2.1.51). Catalysed by prephenate dehydratase: Cha6605_3798.
(3) Phenylpyruvate <=> L-Phenylalanine. L-Phenylalanine + 2-Oxoglutarate <=> Phenylpyruvate + L-Glutamate (R00694, EC 2.6.1.1, 2.6.1.9). Catalysed by aspartate aminotransferase: Cha6605_0125; histidinol-phosphate aminotransferase: Cha6605_4010.

## Further reactions
trans-Anhydromevalonate 5-phosphate <=> Isopentenyl phosphate. trans-Anhydromevalonate 5-phosphate <=> Isopentenyl phosphate + CO2 (R12895, EC 4.1.1.126). Catalysed by flavin prenyltransferase: Cha6605_5156.
(5S,6S)-6-Amino-5-hydroxycyclohexa-1,3-diene-1-carboxylate <=> (1R,6S)-6-Amino-5-oxocyclohex-2-ene-1-carboxylate (R09707, EC 5.3.3.17). Catalysed by trans-2,3-dihydro-3-hydroxyanthranilate isomerase: Cha6605_3803.
Chorismate <=> 4-Hydroxybenzoate. 4-Hydroxybenzoate + Pyruvate <=> Chorismate (R01302, EC 4.1.3.40). Catalysed by chorismate lyase: Cha6605_4128.
4-Hydroxybenzoate + all-trans-Polyprenyl diphosphate <=> 4-Hydroxy-3-polyprenylbenzoate. all-trans-Polyprenyl diphosphate + 4-Hydroxybenzoate <=> 4-Hydroxy-3-polyprenylbenzoate + Diphosphate (R05000, EC 2.5.1.39). Catalysed by 4-hydroxybenzoate polyprenyltransferase: Cha6605_0659.
4-Hydroxy-3-polyprenylbenzoate <=> 2-Polyprenylphenol. 2-Polyprenylphenol + CO2 <=> 4-Hydroxy-3-polyprenylbenzoate (R04985, EC 4.1.1.98). Catalysed by 4-hydroxy-3-polyprenylbenzoate decarboxylase: Cha6605_4974; flavin prenyltransferase: Cha6605_5156.
2-Polyprenyl-6-methoxyphenol <=> 2-Methoxy-6-all-trans-polyprenyl-1,4-benzoquinol. 2-Polyprenyl-6-methoxyphenol + Oxygen <=> 2-Methoxy-6-all-trans-polyprenyl-1,4-benzoquinol + H2O (R12658, EC 1.14.13.-). Catalysed by 2-octaprenyl-6-methoxyphenol hydroxylase: Cha6605_0153.
D-Fructose 6-phosphate <=> D-Mannose 6-phosphate. D-Mannose 6-phosphate <=> D-Fructose 6-phosphate (R00772, EC 5.3.1.8). Catalysed by mannose-6-phosphate isomerase: Cha6605_3352.
D-Mannose 6-phosphate <=> D-Mannose 1-phosphate (R01818, EC 5.4.2.8). Catalysed by mannose-1-phosphate guanylyltransferase / phosphomannomutase: Cha6605_5148.
D-Mannose 1-phosphate <=> GDP-mannose. GTP + D-Mannose 1-phosphate <=> Diphosphate + GDP-mannose (R00885, EC 2.7.7.13). Catalysed by mannose-1-phosphate guanylyltransferase: Cha6605_5701; mannose-1-phosphate guanylyltransferase: Cha6605_0493; mannose-1-phosphate guanylyltransferase / phosphomannomutase: Cha6605_5148.
Uroporphyrinogen III <=> Precorrin 2. 2 S-Adenosyl-L-methionine + Uroporphyrinogen III <=> 2 S-Adenosyl-L-homocysteine + Precorrin 2 (R03194, EC 2.1.1.107). Catalysed by uroporphyrin-III C-methyltransferase: Cha6605_2908; uroporphyrinogen III methyltransferase / synthase: Cha6605_3617.
Anthraniloyl-CoA <=> 2-Methylquinolin-4-ol. Anthraniloyl-CoA + 2 Malonyl-CoA <=> 2-Methylquinolin-4-ol + 3 CO2 + 3 CoA (R12049, EC 2.3.1.-). Catalysed by acyl carrier protein: Cha6605_0828.
Indoleglycerol phosphate <=> Indole. Indoleglycerol phosphate <=> Indole + D-Glyceraldehyde 3-phosphate (R02340, EC 4.2.1.20). Catalysed by tryptophan synthase alpha chain: Cha6605_0477, Cha6605_1483; tryptophan synthase beta chain: Cha6605_1482, Cha6605_5374.
L-Methionine <=> S-Adenosyl-L-methionine. Orthophosphate + Diphosphate + S-Adenosyl-L-methionine <=> ATP + L-Methionine + H2O (R00177, EC 2.5.1.6). Catalysed by S-adenosylmethionine synthetase: Cha6605_5254.
Acetyl-CoA + Oxaloacetate <=> Citrate. Citrate + CoA <=> Acetyl-CoA + H2O + Oxaloacetate (R00351, EC 2.3.3.1, 2.3.3.5). Catalysed by citrate synthase: Cha6605_5173.
Citrate <=> cis-Aconitate. Citrate <=> cis-Aconitate + H2O (R01325, EC 4.2.1.3). Catalysed by aconitate hydratase 2 / 2-methylisocitrate dehydratase: Cha6605_3954.
cis-Aconitate <=> Isocitrate. Isocitrate <=> cis-Aconitate + H2O (R01900, EC 4.2.1.3). Catalysed by aconitate hydratase 2 / 2-methylisocitrate dehydratase: Cha6605_3954.
delta-Carotene <=> alpha-Carotene (R06962, EC 5.5.1.19). Catalysed by lycopene beta-cyclase: Cha6605_0728.
beta-Carotene <=> Echinenone. beta-Carotene + 2 Reduced acceptor + 2 Oxygen <=> Echinenone + 2 Acceptor + 3 H2O (R05345, EC 1.14.99.63). Catalysed by beta-carotene/zeaxanthin 4-ketolase: Cha6605_0315, Cha6605_4514, Cha6605_5744.
Echinenone <=> Canthaxanthin. Echinenone + 2 Reduced acceptor + 2 Oxygen <=> Canthaxanthin + 2 Acceptor + 3 H2O (R07563, EC 1.14.99.63). Catalysed by beta-carotene/zeaxanthin 4-ketolase: Cha6605_0315, Cha6605_4514, Cha6605_5744.
L-Arogenate <=> L-Tyrosine. L-Arogenate + NADP+ <=> L-Tyrosine + CO2 + NADPH + H+ (R00733, EC 1.3.1.78). Catalysed by arogenate dehydrogenase (NADP+): Cha6605_5283.
L-Arogenate <=> L-Phenylalanine. L-Arogenate <=> L-Phenylalanine + H2O + CO2 (R00691, EC 4.2.1.51). Catalysed by prephenate dehydratase: Cha6605_3798.
2-Methyl-6-solanyl-1,4-benzoquinol <=> Plastoquinol-9. S-Adenosyl-L-methionine + 2-Methyl-6-solanyl-1,4-benzoquinol <=> S-Adenosyl-L-homocysteine + Plastoquinol-9 (R10709, EC 2.1.1.295). Catalysed by MPBQ/MSBQ methyltransferase: Cha6605_4756.
L-Histidine => Hercynine. L-Histidine + 3 S-Adenosyl-L-methionine + H+ <=> Hercynine + 3 S-Adenosyl-L-homocysteine (R01169, EC 2.1.1.44). Catalysed by L-histidine Nalpha-methyltransferase: Cha6605_0183, Cha6605_0924, Cha6605_6115.
trans,trans-Farnesyl diphosphate <=> di-trans,poly-cis-Undecaprenyl diphosphate. trans,trans-Farnesyl diphosphate + 8 Isopentenyl diphosphate <=> di-trans,poly-cis-Undecaprenyl diphosphate + 8 Diphosphate (R06447, EC 2.5.1.31). Catalysed by undecaprenyl diphosphate synthase: Cha6605_0216, Cha6605_5715.
Acyl-carrier protein + Malonyl-CoA <=> Malonyl-[acyl-carrier protein]. Malonyl-CoA + Acyl-carrier protein <=> CoA + Malonyl-[acyl-carrier protein] (R01626, EC 2.3.1.39). Catalysed by [acyl-carrier-protein] S-malonyltransferase: Cha6605_4957.
Acetyl-CoA <=> Malonyl-CoA. ATP + Acetyl-CoA + HCO3- <=> ADP + Orthophosphate + Malonyl-CoA (R00742, EC 6.4.1.2). Catalysed by acetyl-CoA carboxylase, biotin carboxylase subunit: Cha6605_5377; acetyl-CoA carboxylase carboxyl transferase subunit alpha: Cha6605_5416; acetyl-CoA carboxylase carboxyl transferase subunit beta: Cha6605_3716; acetyl-CoA carboxylase biotin carboxyl carrier protein: Cha6605_4394.
Acetaldehyde <=> Acetate. Acetaldehyde + NAD+ + H2O <=> Acetate + NADH + H+ (R00710, EC 1.2.1.3). Catalysed by aldehyde dehydrogenase (NAD+): Cha6605_3084.
Acetate <=> Acetyl-CoA. ATP + Acetate + CoA <=> AMP + Diphosphate + Acetyl-CoA (R00235, EC 6.2.1.1). Catalysed by acetyl-CoA synthetase: Cha6605_2842.
cis-beta-D-Glucosyl-2-hydroxycinnamate <=> cis-2-Hydroxycinnamate. cis-beta-D-Glucosyl-2-hydroxycinnamate + H2O <=> cis-2-Hydroxycinnamate + D-Glucose (R04998, EC 3.2.1.21). Catalysed by beta-glucosidase: Cha6605_0231.
Malonyl-CoA <=> Dodecanoyl-[acyl-carrier protein]. Malonyl-CoA + Acetyl-CoA <=> Dodecanoyl-[acyl-carrier protein] (R11671). Catalysed by 3-oxoacyl-[acyl-carrier protein] reductase: Cha6605_0542, Cha6605_4572; enoyl-[acyl-carrier protein] reductase I: Cha6605_0330; [acyl-carrier-protein] S-malonyltransferase: Cha6605_4957.
L-Aspartate <=> Oxaloacetate. L-Aspartate + 2-Oxoglutarate <=> Oxaloacetate + L-Glutamate (R00355, EC 2.6.1.1). Catalysed by aspartate aminotransferase: Cha6605_0125.
Pyruvate <=> Phosphoenolpyruvate. ATP + Pyruvate + H2O <=> AMP + Phosphoenolpyruvate + Orthophosphate (R00199, EC 2.7.9.2). Catalysed by pyruvate, water dikinase: Cha6605_1084.
Pyruvate <=> Phosphoenolpyruvate. ATP + Pyruvate <=> ADP + Phosphoenolpyruvate (R00200, EC 2.7.1.40). Catalysed by pyruvate kinase: Cha6605_1128, Cha6605_3975.
Pyruvate <=> Acetyl-CoA. Pyruvate + CoA + NAD+ <=> Acetyl-CoA + CO2 + NADH + H+ (R00209, EC 1.2.1.104). Catalysed by pyruvate dehydrogenase E1 component subunit alpha: Cha6605_3355; pyruvate dehydrogenase E1 component subunit beta: Cha6605_3966; dihydrolipoyl dehydrogenase: Cha6605_5068; pyruvate dehydrogenase E2 component (dihydrolipoyllysine-residue acetyltransferase): Cha6605_3070.
4-Coumarate <=> 4-Hydroxystyrene. 4-Coumarate <=> 4-Hydroxystyrene + CO2 (R02952, EC 4.1.1.102). Catalysed by flavin prenyltransferase: Cha6605_5156.
Sinapyl alcohol <=> Syringyl lignin (R03919, EC 1.11.1.21). Catalysed by catalase-peroxidase: Cha6605_1550.
Dopamine <=> 3,4-Dihydroxyphenylacetaldehyde. Dopamine + H2O + Oxygen <=> 3,4-Dihydroxyphenylacetaldehyde + Ammonia + Hydrogen peroxide (R04300, EC 1.4.3.4). Catalysed by monoamine oxidase: Cha6605_2921.
L-Tyrosine <=> 3-(4-Hydroxyphenyl)pyruvate. L-Tyrosine + 2-Oxoglutarate <=> 3-(4-Hydroxyphenyl)pyruvate + L-Glutamate (R00734, EC 2.6.1.1, 2.6.1.9). Catalysed by aspartate aminotransferase: Cha6605_0125; histidinol-phosphate aminotransferase: Cha6605_4010.
Coniferyl alcohol <=> Guaiacyl lignin (R02596, EC 1.11.1.21). Catalysed by catalase-peroxidase: Cha6605_1550.
4-Coumaryl alcohol <=> p-Hydroxyphenyl lignin (R04007, EC 1.11.1.21). Catalysed by catalase-peroxidase: Cha6605_1550.
Geranylgeranyl diphosphate <=> Phytyl diphosphate. Geranylgeranyl diphosphate + 3 H+ + 3 NADPH <=> Phytyl diphosphate + 3 NADP+ (R02063, EC 1.3.1.83). Catalysed by geranylgeranyl diphosphate/geranylgeranyl-bacteriochlorophyllide a reductase: Cha6605_5468.
Geranylgeranyl diphosphate <=> all-trans-Nonaprenyl diphosphate. Geranylgeranyl diphosphate + 5 Isopentenyl diphosphate <=> all-trans-Nonaprenyl diphosphate + 5 Diphosphate (R09251, EC 2.5.1.85). Catalysed by all-trans-nonaprenyl-diphosphate synthase: Cha6605_4130.
all-trans-Neurosporene <=> beta-Zeacarotene (R04801, EC 5.5.1.19). Catalysed by lycopene beta-cyclase: Cha6605_0728.
Dimethylallyl diphosphate <=> tRNA containing 6-isopentenyladenosine. Dimethylallyl diphosphate + tRNA adenine <=> Diphosphate + tRNA containing 6-isopentenyladenosine (R01122, EC 2.5.1.75). Catalysed by tRNA dimethylallyltransferase: Cha6605_2610.
Dimethylallyl diphosphate <=> 1-Hydroxy-2-methyl-2-butenyl 4-diphosphate. Dimethylallyl diphosphate + 2 Oxidized ferredoxin + H2O <=> 1-Hydroxy-2-methyl-2-butenyl 4-diphosphate + 2 Reduced ferredoxin + 2 H+ (R08210, EC 1.17.7.4). Catalysed by 4-hydroxy-3-methylbut-2-en-1-yl diphosphate reductase: Cha6605_4953.
Menaquinone <=> Menaquinol. Menaquinone + H+ + NADH <=> Menaquinol + NAD+ (R02964, EC 1.6.5.2). Catalysed by NAD(P)H dehydrogenase (quinone): Cha6605_6219; NAD(P)H dehydrogenase (quinone): Cha6605_6148.
Isochorismate <=> Salicylate. Isochorismate <=> Salicylate + Pyruvate (R06602, EC 4.2.99.21). Catalysed by salicylate synthetase: Cha6605_2629.
Phylloquinol <=> Phylloquinone. Phylloquinone + NADH + H+ <=> Phylloquinol + NAD+ (R03816, EC 1.6.5.2). Catalysed by NAD(P)H dehydrogenase (quinone): Cha6605_6219; NAD(P)H dehydrogenase (quinone): Cha6605_6148.
L-Valine <=> 3-Methyl-2-oxobutanoic acid. L-Valine + Pyruvate <=> 3-Methyl-2-oxobutanoic acid + L-Alanine (R01215, EC 2.6.1.66). Catalysed by valine--pyruvate aminotransferase: Cha6605_5820.
2-Oxoglutarate <=> Succinyl-CoA. 2-Oxoglutarate + CoA + NAD+ <=> Succinyl-CoA + CO2 + NADH + H+ (R08549, EC 1.2.1.105). Catalysed by dihydrolipoyl dehydrogenase: Cha6605_5068.
L-Glutamate <=> 2-Oxoglutarate. 2 L-Glutamate + NADP+ <=> L-Glutamine + 2-Oxoglutarate + NADPH + H+ (R00114, EC 1.4.1.13). Catalysed by glutamate synthase (NADPH) small chain: Cha6605_4942.
L-Glutamate <=> L-Glutamyl 5-phosphate. ATP + L-Glutamate <=> ADP + L-Glutamyl 5-phosphate (R00239, EC 2.7.2.11). Catalysed by glutamate 5-kinase: Cha6605_2689.
L-Glutamate <=> N-Acetyl-L-glutamate. Acetyl-CoA + L-Glutamate <=> CoA + N-Acetyl-L-glutamate (R00259, EC 2.3.1.1). Catalysed by glutamate N-acetyltransferase / amino-acid N-acetyltransferase: Cha6605_1293.
N-Acetyl-L-glutamate <=> N-Acetyl-L-glutamate 5-phosphate. ATP + N-Acetyl-L-glutamate <=> ADP + N-Acetyl-L-glutamate 5-phosphate (R02649, EC 2.7.2.8). Catalysed by acetylglutamate kinase: Cha6605_5425.
Uroporphyrinogen I <=> Coproporphyrinogen I. Uroporphyrinogen I <=> Coproporphyrinogen I + 4 CO2 (R04972, EC 4.1.1.37). Catalysed by uroporphyrinogen decarboxylase: Cha6605_0038.
Protoporphyrin <=> Magnesium protoporphyrin. ATP + Protoporphyrin + Magnesium cation + H2O <=> ADP + Orthophosphate + Magnesium protoporphyrin + 2 H+ (R03877, EC 6.6.1.1). Catalysed by magnesium chelatase subunit H: Cha6605_0700; magnesium chelatase subunit D: Cha6605_3819; magnesium chelatase subunit I: Cha6605_5130.
Magnesium protoporphyrin <=> Magnesium protoporphyrin monomethyl ester. S-Adenosyl-L-methionine + Magnesium protoporphyrin <=> S-Adenosyl-L-homocysteine + Magnesium protoporphyrin monomethyl ester (R04237, EC 2.1.1.11). Catalysed by magnesium-protoporphyrin O-methyltransferase: Cha6605_3227.
Magnesium protoporphyrin monomethyl ester <=> 13(1)-Hydroxy-magnesium-protoporphyrin IX 13-monomethyl ester. Magnesium protoporphyrin monomethyl ester + NADPH + H+ + Oxygen <=> 13(1)-Hydroxy-magnesium-protoporphyrin IX 13-monomethyl ester + NADP+ + H2O (R06265, EC 1.14.13.81). Catalysed by magnesium-protoporphyrin IX monomethyl ester (oxidative) cyclase: Cha6605_2406.
13(1)-Hydroxy-magnesium-protoporphyrin IX 13-monomethyl ester <=> 13(1)-Oxo-magnesium-protoporphyrin IX 13-monomethyl ester. 13(1)-Hydroxy-magnesium-protoporphyrin IX 13-monomethyl ester + NADPH + H+ + Oxygen <=> 13(1)-Oxo-magnesium-protoporphyrin IX 13-monomethyl ester + NADP+ + 2 H2O (R06266, EC 1.14.13.81). Catalysed by magnesium-protoporphyrin IX monomethyl ester (oxidative) cyclase: Cha6605_2406.
13(1)-Oxo-magnesium-protoporphyrin IX 13-monomethyl ester <=> Divinylprotochlorophyllide. 13(1)-Oxo-magnesium-protoporphyrin IX 13-monomethyl ester + NADPH + H+ + Oxygen <=> Divinylprotochlorophyllide + NADP+ + 2 H2O (R06267, EC 1.14.13.81). Catalysed by magnesium-protoporphyrin IX monomethyl ester (oxidative) cyclase: Cha6605_2406.
Biliverdin <=> (3Z)-Phycocyanobilin. Biliverdin + 4 Reduced ferredoxin <=> (3Z)-Phycocyanobilin + 4 Oxidized ferredoxin (R05817, EC 1.3.7.5). Catalysed by phycocyanobilin:ferredoxin oxidoreductase: Cha6605_4072, Cha6605_5190.
Biliverdin <=> 15,16-Dihydrobiliverdin. Biliverdin + Reduced ferredoxin <=> 15,16-Dihydrobiliverdin + Oxidized ferredoxin (R05818, EC 1.3.7.2). Catalysed by 15,16-dihydrobiliverdin:ferredoxin oxidoreductase: Cha6605_4070.
15,16-Dihydrobiliverdin <=> (3Z)-Phycoerythrobilin. 15,16-Dihydrobiliverdin + Reduced ferredoxin <=> (3Z)-Phycoerythrobilin + Oxidized ferredoxin (R05819, EC 1.3.7.3). Catalysed by phycoerythrobilin:ferredoxin oxidoreductase: Cha6605_4071.
Heme <=> Heme O. Heme + H2O + trans,trans-Farnesyl diphosphate <=> Heme O + Diphosphate (R07411, EC 2.5.1.141). Catalysed by heme o synthase: Cha6605_4857.
Heme O <=> Heme A. Heme O + H2O + 2 Acceptor <=> Heme A + 2 Reduced acceptor (R07412, EC 1.17.99.9). Catalysed by heme a synthase: Cha6605_4856.
Heme <=> Biliverdin. Heme + 6 Reduced ferredoxin + 3 Oxygen + 6 H+ <=> Biliverdin + Fe2+ + CO + 6 Oxidized ferredoxin + 3 H2O (R11579, EC 1.14.15.20). Catalysed by heme oxygenase (biliverdin-producing, ferredoxin): Cha6605_3892.
3-Phospho-D-glycerate <=> 3-Phospho-D-glyceroyl phosphate. ATP + 3-Phospho-D-glycerate <=> ADP + 3-Phospho-D-glyceroyl phosphate (R01512, EC 2.7.2.3). Catalysed by phosphoglycerate kinase: Cha6605_5253.
3-Phospho-D-glycerate <=> 3-Phosphonooxypyruvate. 3-Phospho-D-glycerate + NAD+ <=> 3-Phosphonooxypyruvate + NADH + H+ (R01513, EC 1.1.1.95). Catalysed by D-3-phosphoglycerate dehydrogenase / 2-oxoglutarate reductase: Cha6605_3556.
L-Serine <=> Pyruvate. L-Serine <=> Pyruvate + Ammonia (R00220, EC 4.3.1.19). Catalysed by threonine dehydratase: Cha6605_4272.
L-Homocysteine <=> L-Methionine. 5-Methyltetrahydrofolate + L-Homocysteine <=> Tetrahydrofolate + L-Methionine (R00946, EC 2.1.1.13). Catalysed by 5-methyltetrahydrofolate--homocysteine methyltransferase: Cha6605_3573.
2-(2'-Methylthio)ethylmalic acid <=> 3-(2'-Methylthio)ethylmalic acid (R08620, EC 4.2.1.170). Catalysed by 3-isopropylmalate/(R)-2-methylmalate dehydratase large subunit: Cha6605_3345.
2-Oxo-5-methylthiopentanoic acid <=> Homomethionine. 2-Oxo-5-methylthiopentanoic acid + L-Amino acid <=> Homomethionine + 2-Oxo acid (R08622, EC 2.6.1.-). Catalysed by branched-chain amino acid aminotransferase: Cha6605_4829.
D-Glycerate <=> 2-Phospho-D-glycerate. D-Glycerate + ATP <=> 2-Phospho-D-glycerate + ADP (R08572, EC 2.7.1.165). Catalysed by glycerate 2-kinase: Cha6605_0465.
2-Phospho-D-glycerate <=> Phosphoenolpyruvate. 2-Phospho-D-glycerate <=> Phosphoenolpyruvate + H2O (R00658, EC 4.2.1.11). Catalysed by enolase 1/2/3: Cha6605_4952.
2-Phospho-D-glycerate <=> 3-Phospho-D-glycerate (R01518, EC 5.4.2.11, 5.4.2.12). Catalysed by 2,3-bisphosphoglycerate-dependent phosphoglycerate mutase: Cha6605_1122; 2,3-bisphosphoglycerate-independent phosphoglycerate mutase: Cha6605_5554.
Ammonia <=> L-Glutamine. L-Glutamine + H2O <=> L-Glutamate + Ammonia (R00256, EC 3.5.1.2, 6.3.5.5). Catalysed by glutaminase: Cha6605_2149; carbamoyl-phosphate synthase large subunit: Cha6605_0253, Cha6605_1874, Cha6605_1927, Cha6605_4744; carbamoyl-phosphate synthase small subunit: Cha6605_5630; phosphoribosylformylglycinamidine synthase subunit PurQ / glutaminase: Cha6605_4641.
L-Proline <=> (S)-1-Pyrroline-5-carboxylate. L-Proline + NAD+ <=> (S)-1-Pyrroline-5-carboxylate + NADH + H+ (R01248, EC 1.5.1.2). Catalysed by pyrroline-5-carboxylate reductase: Cha6605_5517.
